Organism: Mus musculus
Category: Metabolite Pathway / Metabolic

Summary:
A triglyceride (TG, triacylglycerol, TAG, or triacylglyceride) is an ester derived from glycerol and three fatty acids. Triglycerides are the main constituents of body fat in humans and other animals, as well as vegetable fat. They are also present in the blood to enable the bidirectional transference of adipose fat and blood glucose from the liver, and are a major component of human skin oils. (Wikipedia) De novo biosynthesis of triglycerides is also known as the phosphatidic acid pathway, and it is mainly associated with the liver and adipose tissue. All membrane-localized enzymes are coloured dark green in the image. First, dihydroxyacetone phosphate (or glycerone phosphate) from glycolysis is used by the cytosolic enzyme glycerol-3-phosphate dehydrogenase [NAD(+)] to synthesize sn-glycerol 3-phosphate. Second, the mitochondrial outer membrane enzyme glycerol-3-phosphate acyltransferase esterifies an acyl-group to the sn-1 position of sn-glycerol 3-phosphate to form 1-acyl-sn-glycerol 3-phosphate (lysophosphatidic acid or LPA). The next three steps are localized to the endoplasmic reticulum membrane. The enzyme 1-acyl-sn-glycerol-3-phosphate acyltransferase converts LPA into phosphatidic acid (1,2-diacyl-sn-glycerol 3-phosphate) by esterifying an acyl-group to the sn-2 position of the glycerol backbone. Next, magnesium-dependent phosphatidate phosphatase catalyzes the conversion of phosphatidic acid into diacylglycerol. Last, the enzyme diacylglycerol O-acyltransferase synthesizes triacylglycerol from diacylglycerol and a fatty acyl-CoA.

Reactions among these elements:
1. Dihydroxyacetone phosphate + NADH => Glycerol 3-phosphate + NAD; catalyst: Glycerol-3-phosphate dehydrogenase [NAD(+)], cytoplasmic (Gpd1)
2. Isodocosanoyl-CoA + Glycerol 3-phosphate => Coenzyme A + LysoPA(i-22:0/0:0); catalyst: Glycerol-3-phosphate acyltransferase (Gpam)
3. LysoPA(i-22:0/0:0) + Anteisoheptadecanoyl-CoA => Coenzyme A + PA(i-22:0/a-17:0); catalyst: 1-Acyl-sn-glycerol-3-phosphate acyltransferase (Agpat2)
4. PA(i-22:0/a-17:0) + Water => DG(i-22:0/a-17:0/0:0) + Phosphate; catalyst: Phosphatidate phosphatase (Lpin1)
5. DG(i-22:0/a-17:0/0:0) + Isononadecanoyl-CoA => TG(i-22:0/a-17:0/i-19:0) + Coenzyme A; catalyst: Diacylglycerol O-acyltransferase

Proteins:
Glycerol-3-phosphate dehydrogenase [NAD(+)], cytoplasmic (Gpd1, P13707)

Metabolites:
Anteisoheptadecanoyl-CoA; Coenzyme A; DG(i-22:0/a-17:0/0:0); Dihydroxyacetone phosphate; Glycerol 3-phosphate; Hydrogen Ion; Isodocosanoyl-CoA; Isononadecanoyl-CoA; LysoPA(i-22:0/0:0); NAD; NADH; PA(i-22:0/a-17:0); Phosphate; TG(i-22:0/a-17:0/i-19:0); Water

References:
PMID 3027100, PMID 3755721, PMID 3015943, PMID 1721057, PMID 16682971, PMID 16141072, PMID 9299423, PMID 14656967, PMID 15367102, PMID 11792863, PMID 11138012, PMID 9789033

Pathway: De Novo Triacylglycerol Biosynthesis TG(i-22:0/a-17:0/i-19:0) (SMP0149073)